# Sulfur cycle - Hyphomicrobium sp. 1Nfss2.1
KEGG pathway hyph01320
Organism: Hyphomicrobium sp. 1Nfss2.1 (Prokaryotes > Bacteria > Alphaproteobacteria > Hyphomicrobium)
The steps and any description are KEGG's general ones. This genome's genes are matched to them by orthology.
Only part of this genome's gene assignments is listed here.
Class: Pathway map

Reactions:
* Sulfate => Adenylyl sulfate. ATP + Sulfate <=> Diphosphate + Adenylyl sulfate (R00529, EC 2.7.7.4). Catalysed by bifunctional enzyme CysN/CysC: cysC (HNF_3579), cysN (HNF_3999); sulfate adenylyltransferase subunit 2: cysD (HNF_4000).
* Adenylyl sulfate => 3'-Phosphoadenylyl sulfate. ATP + Adenylyl sulfate <=> ADP + 3'-Phosphoadenylyl sulfate (R00509, EC 2.7.1.25). Catalysed by bifunctional enzyme CysN/CysC: cysC, cysN.
* Sulfite => Hydrogen sulfide. Hydrogen sulfide + 3 NADP+ + 3 H2O <=> Sulfite + 3 NADPH + 3 H+ (R00858, EC 1.8.1.2). Catalysed by sulfite reductase (NADPH) hemoprotein beta-component: cysI (HNF_3996).
* Thiosulfate => Sulfate. Thiosulfate + 5 H2O + 8 Ferricytochrome c <=> 2 Sulfate + 8 Ferrocytochrome c + 10 H+ (R10151). Catalysed by L-cysteine S-thiosulfotransferase: soxX (HNF_2922); sulfane dehydrogenase subunit SoxC: soxC (HNF_2927); sulfur-oxidizing protein SoxZ: soxZ (HNF_0105), soxZ (HNF_2925).
* Hydrogen sulfide => Sulfur. Hydrogen sulfide + 2 Ferricytochrome c <=> Sulfur + 2 Ferrocytochrome c + 2 H+ (R09499, EC 1.8.2.3). Catalysed by sulfide dehydrogenase [flavocytochrome c] flavoprotein chain: fccB (HNF_0107), fccB (HNF_2930).
* Hydrogen sulfide => L-Cysteine. O-Acetyl-L-serine + Hydrogen sulfide <=> L-Cysteine + Acetate (R00897, EC 2.5.1.47). Catalysed by cysteine synthase: HNF_0839, cysK (HNF_2219).
